Galactose metabolism in Lacticaseibacillus paracasei
Subsystem of Lactobacillus paracasei strain FAM18149 (Tjmoutinho/Lactobacillus), a genome-scale metabolic model of Lacticaseibacillus paracasei. It holds 15 reactions and 21 genes.
The model file names no subsystems; reactions are grouped by the subsystem or pathway that their identifiers have in BiGG, VMH, KEGG or MetaCyc, so a group may be only a fragment of its pathway.

1. UDPglucose 4-epimerase, EC 5.1.3.2
   UDP-glucose <=> UDP-galactose  (cytosol)
   Genes: 1597_._136_._peg_._1701 or 1597_._136_._peg_._254

2. UTP:alpha-D-galactose-1-phosphate uridylyltransferase, EC 2.7.7.10
   UTP + D-Galactose 1-phosphate <=> PPi + UDP-galactose  (cytosol)
   Genes: 1597_._136_._peg_._255

3. a-galactosidase (stachyose), EC 3.2.1.22
   H2O + Stachyose => Galactose + Melitose  (cytosol)
   Genes: 1597_._136_._peg_._1776 or 1597_._136_._peg_._669

4. melibiose galactohydrolase, EC 3.2.1.22
   H2O + Melibiose <=> D-Glucose + Galactose  (cytosol)
   Genes: 1597_._136_._peg_._1776 or 1597_._136_._peg_._669

5. ATP:D-galactose 1-phosphotransferase, EC 2.7.1.6
   ATP + Galactose <=> ADP + H+ + D-Galactose 1-phosphate  (cytosol)
   Genes: 1597_._136_._peg_._253

6. Raffinose galactohydrolase, EC 3.2.1.22
   H2O + Melitose => Sucrose + Galactose  (cytosol)
   Genes: 1597_._136_._peg_._1776 or 1597_._136_._peg_._669

7. sucrose glucohydrolase, EC 3.2.1.10, 3.2.1.20, 3.2.1.48
   H2O + Sucrose => D-Glucose + D-Fructose  (cytosol)
   Genes: (1597_._136_._peg_._2349 or 1597_._136_._peg_._591 or 1597_._136_._peg_._592) or 1597_._136_._peg_._2983 or 1597_._136_._peg_._1531

8. Lactose 6-phosphate 6-phosphogalactohydrolase, EC 3.2.1.85
   H2O + Lactose-6-phosphate => beta-D-Glucose + 6-Phospho-D-galactose  (cytosol)
   Genes: 1597_._136_._peg_._2842

9. D-Galactose 6-phosphate ketol-isomerase, EC 5.3.1.26
   6-Phospho-D-galactose <=> D-Tagatose 6-phosphate  (cytosol)
   Genes: 1597_._136_._peg_._268 or 1597_._136_._peg_._267

10. UTP:D-Tagatose 6-phosphate 1-phosphotransferase, EC 2.7.1.11
   UTP + D-Tagatose 6-phosphate <=> UDP + H+ + D-Tagatose 1,6-biphosphate  (cytosol)
   Genes: 1597_._136_._peg_._886

11. CTP:D-Tagatose 6-phosphate 1-phosphotransferase, EC 2.7.1.11
   CTP + D-Tagatose 6-phosphate <=> H+ + CDP + D-Tagatose 1,6-biphosphate  (cytosol)
   Genes: 1597_._136_._peg_._886

12. ATP:D-tagatose-6-phosphate 1-phosphotransferase, EC 2.7.1.11, 2.7.1.144, 2.7.1.56
   ATP + D-Tagatose 6-phosphate <=> ADP + H+ + D-Tagatose 1,6-biphosphate  (cytosol)
   Genes: ((1597_._136_._peg_._2335 or 1597_._136_._peg_._265) and 1597_._136_._peg_._1014) or 1597_._136_._peg_._1028 or 1597_._136_._peg_._886 or 1597_._136_._peg_._253

13. ITP:D-Tagatose 6-phosphate 1-phosphotransferase, EC 2.7.1.11
   ITP + D-Tagatose 6-phosphate <=> H+ + IDP + D-Tagatose 1,6-biphosphate  (cytosol)
   Genes: 1597_._136_._peg_._886

14. D-tagatose 1,6-bisphosphate D-glyceraldehyde-3-phosphate-lyase (glycerone-phosphate-forming), EC 4.1.2.40
   D-Tagatose 1,6-biphosphate <=> Glycerone-phosphate + Glyceraldehyde3-phosphate  (cytosol)
   Genes: 1597_._136_._peg_._2276 or 1597_._136_._peg_._266

15. rxn03838, EC 3.2.1.22
   H2O + Manninotriose => Galactose + Melibiose  (cytosol)
   Genes: 1597_._136_._peg_._1776 or 1597_._136_._peg_._669